metaCycRxns (SysBioChalmers/RAVEN): fatty acid elongation -- saturated
Organism: an organism or community that the file does not name
5 reactions.

- NADPH + H+ + trans-2,3-Dehydroacyl-[acyl-carrier protein] → NADP + Saturated-Fatty-Acyl-ACPs. 2,3,4-saturated fatty acyl-[acp] dehydrogenase (EC 1.3.1.39, 1.3.1.104, 2.3.1.86, 2.3.1.85, 1.3.1.10), no gene assigned.
- Malonyl-acyl-carrierprotein- + H+ + Saturated-Fatty-Acyl-ACPs → Acyl carrier protein + 3-Oxoacyl-[acyl-carrier protein] + CO2. 3-oxoacyl-[acyl-carrier protein] synthase (EC 2.3.1.179, 2.3.1.41, 2.3.1.85, 2.3.1.86), no gene assigned.
- 3-Oxoacyl-[acyl-carrier protein] + NADPH + H+ → NADP + (R)-3-Hydroxyacyl-[acyl-carrier protein]. (3R)-3-Hydroxyacyl-[acyl-carrier-protein]:NADP+ oxidoreductase (EC 2.3.1.86, 2.3.1.85, 1.1.1.100), no gene assigned.
- (R)-3-Hydroxyacyl-[acyl-carrier protein] → trans-2,3-Dehydroacyl-[acyl-carrier protein] + H2O. (3R)-3-hydroxyacyl-[acyl-carrier protein] hydro-lyase (trans-2-enoyl-[acyl-carrier protein]-forming) (EC 2.3.1.86, 2.3.1.85, 4.2.1.59), no gene assigned.
- NADH + H+ + trans-2,3-Dehydroacyl-[acyl-carrier protein] → NAD + Saturated-Fatty-Acyl-ACPs. 2,3,4-saturated-fatty-acid-[acp] reductase (EC 1.3.1.9), no gene assigned.